beta-Alanine metabolism in Veillonella dispar
Subsystem of 39778.224 (emmamglass/PATHGENN), a genome-scale metabolic model of Veillonella dispar. It holds 4 reactions and 4 genes.
The model file names no subsystems; reactions are grouped by the subsystem or pathway that their identifiers have in BiGG, VMH, KEGG or MetaCyc, so a group may be only a fragment of its pathway.
The model names genes by KEGG entries, such as vdn:NCTC11831_01493. These are probably homologs, not this organism's own genes.

- 3-Aminopropanal + H2O + NAD ⇌ beta-Alanine + NADH + 2 H+ in the cytosol. 3-aminopropanal:NAD+ oxidoreductase (EC 1.2.1.-, 1.2.1.19, 1.2.1.3), encoded by vdn:NCTC11831_01493.
- Pantoate + ATP + beta-Alanine → PPi + AMP + 2 H+ + PAN in the cytosol. Pantoate:Beta-Alanine Ligase (Amp-Forming) (EC 6.3.2.1), encoded by vdn:NCTC11831_01013.
- Acrylyl-CoA + FADH2 → FAD + Propionyl-CoA in the cytosol. Propanoyl-Coa:(Acceptor) 2,3-Oxidoreductase (EC 1.3.99.3), encoded by dalk:DSCA_58830.
- L-Aspartate + H+ → beta-Alanine + CO2 in the cytosol. L-Aspartate 1-Carboxy-Lyase (Beta-Alanine-Forming) (EC 4.1.1.11, 4.1.1.15), encoded by vdn:NCTC11831_01014.

Genes: vdn:NCTC11831_01493, dalk:DSCA_58830, vdn:NCTC11831_01014, vdn:NCTC11831_01013